Listeria_monocytogenes_serotype_7_SLCC_2482 (opencobra/cobratoolbox): Aminosugar metabolism
Organism: Listeria monocytogenes serotype 7
11 reactions and 19 genes.

reaction | equation | compartment | EC | gene rule | PMID
UDP-N-acetylglucosamine diphosphorylase | H+ + UTP + N-Acetyl-D-glucosamine 1-phosphate -> Diphosphate + UDP-N-acetyl-alpha-D-glucosamine(2-) | cytosol | 2.7.7.23 | 863767.5.peg.200 | -
UDP-N-acetylglucosamine 2-epimerase | UDP-N-acetyl-alpha-D-glucosamine(2-) <-> UDP-N-acetyl-D-mannosamine | cytosol | 5.1.3.14 | 863767.5.peg.2548 | -
beta-1,4-N-acetylmannosaminyltransferase | Undecaprenyl diphospho N-acetyl-glucosamine + UDP-N-acetyl-D-mannosamine <-> H+ + UDP + N-Acetyl-beta-D-mannosaminyl-1,4-N-acetyl-D- glucosaminyldiphosphoundecaprenol | cytosol | - | 863767.5.peg.2531 | -
UDP-N-acetyl-D-glucosamine 2-epimerase (Hydrolysis) | H2O + UDP-N-acetyl-alpha-D-glucosamine(2-) <-> H+ + UDP + N-acetyl-D-mannosamine | cytosol | 3.2.1.183, 5.1.3.14, 5.1.3.7 | 863767.5.peg.2548 | -
N-acetyl-D-mannosamine kinase | ATP + N-acetyl-D-mannosamine -> H+ + ADP + N-acetyl-D-mannosamine 6-phosphate(2-) | cytosol | 2.7.1.60 | 863767.5.peg.2824 or 863767.5.peg.2795 | -
N-acetylmannosamine 6-phosphate epimerase | N-acetyl-D-mannosamine 6-phosphate(2-) <-> N-acetyl-D-glucosamine 6-phosphate(2-) | cytosol | 5.1.3.9 | 863767.5.peg.2829 | -
N-acetylglucosamine-6-phosphate deacetylase | H2O + N-acetyl-D-glucosamine 6-phosphate(2-) -> acetate + D-Glucosamine 6-phosphate | cytosol | 3.5.1.25 | 863767.5.peg.2173 or 863767.5.peg.1006 | -
glucosamine-6-phosphate deaminase | H2O + D-Glucosamine 6-phosphate -> Ammonium + D-Fructose 6-phosphate | cytosol | 3.5.99.6 | 863767.5.peg.924 or 863767.5.peg.2750 or 863767.5.peg.1007 or 863767.5.peg.2365 | -
glutamine-fructose-6-phosphate transaminase | L-glutamine + D-Fructose 6-phosphate -> L-glutamate(1-) + D-Glucosamine 6-phosphate | cytosol | 2.6.1.16 | 863767.5.peg.2058 or 863767.5.peg.2059 or 863767.5.peg.788 or 863767.5.peg.41 | -
UDP-N-acetylglucosamine 4-epimerase | UDP-N-acetyl-alpha-D-glucosamine(2-) <-> UDP-N-acetyl-D-galactosamine(2-) | cytosol | 5.1.3.2, 5.1.3.7 | 863767.5.peg.2487 | -
UDP-N-acetylglucosamine 1-carboxyvinyltransferase (EC 2.5.1.7) | UDP-N-acetyl-alpha-D-glucosamine(2-) + Phosphoenolpyruvate <-> phosphate + UDP-N-acetyl-3-O-(1-carboxyvinyl)-D-glucosamine | cytosol | 2.5.1.7 | 863767.5.peg.2536 or 863767.5.peg.2563 | -